NM10 (wtscott31/megasphaera-mjr8396c-gem): 4-ethylphenol degradation (anaerobic)
Organism: an organism or community that the file does not name
19 reactions and 2 genes.

- CoA + 3-Oxoadipyl-CoA -> Acetyl-CoA + Succinyl-CoA in the cytosol. Succinyl-CoA:acetyl-CoA C-acyltransferase (EC 2.3.1.16, 2.3.1.9), encoded by APHY01000020_1_43 or APHY01000020_1_44. KEGG R00829; MetaNetX MNXR94967.
- Acetyl-CoA + Propionyl-CoA <-> CoA + 2-Methylacetoacetyl-CoA in the cytosol. acetyl-CoA:propanoyl-CoA 2-C-acetyltransferase (EC 2.3.1.16, 2.3.1.9), encoded by APHY01000020_1_43 or APHY01000020_1_44. KEGG R00927; MetaNetX MNXR95195.
- Acetyl-CoA + Butyryl-CoA <-> CoA + 3-Oxohexanoyl-CoA in the cytosol. butanoyl-CoA:acetyl-CoA C-butanoyltransferase (EC 2.3.1.16, 2.3.1.9), encoded by APHY01000020_1_43 or APHY01000020_1_44. KEGG R01177; MetaNetX MNXR95196.
- Acetyl-CoA + Octanoyl-CoA <-> CoA + 3-Oxodecanoyl-CoA in the cytosol. Octanoyl-CoA:acetyl-CoA C-acyltransferase (EC 2.3.1.16, 2.3.1.9), encoded by APHY01000020_1_43 or APHY01000020_1_44. KEGG R03778; MetaNetX MNXR95198.
- Acetyl-CoA + Myristoyl-CoA <-> CoA + 3-Oxopalmitoyl-CoA in the cytosol. myristoyl-CoA:acetylCoA C-myristoyltransferase (EC 2.3.1.16, 2.3.1.9), encoded by APHY01000020_1_43 or APHY01000020_1_44. KEGG R03991; MetaNetX MNXR95203.
- Acetyl-CoA + Decanoyl-CoA <-> CoA + 3-Oxododecanoyl-CoA in the cytosol. Decanoyl-CoA:acetyl-CoA C-acyltransferase (EC 2.3.1.16, 2.3.1.9), encoded by APHY01000020_1_43 or APHY01000020_1_44. KEGG R04742; MetaNetX MNXR95200.
- Acetyl-CoA + Hexanoyl-CoA <-> CoA + 3-Oxooctanoyl-CoA in the cytosol. Hexanoyl-CoA:acetyl-CoA C-acyltransferase (EC 2.3.1.16, 2.3.1.9), encoded by APHY01000020_1_43 or APHY01000020_1_44. KEGG R04747; MetaNetX MNXR109092.
- CoA + Benzoyl acetyl-CoA <-> H+ + Acetyl-CoA + Benzoyl-CoA in the cytosol. rxn03796 (EC 2.3.1.16, 2.3.1.9), encoded by APHY01000020_1_43 or APHY01000020_1_44. KEGG R05506; MetaNetX MNXR109642.
- Acetyl-CoA + Acyl-CoA <-> CoA + 3-Oxoacyl-CoA in the cytosol. Acyl-CoA:acetyl-CoA C-acyltransferase (EC 2.3.1.16, 2.3.1.9), encoded by APHY01000020_1_43 or APHY01000020_1_44. KEGG R00391; MetaNetX MNXR100928.
- Acetyl-CoA + Lauroyl-CoA <-> CoA + 3-Oxotetradecanoyl-CoA in the cytosol. Lauroyl-CoA:acetyl-CoA C-acyltransferase (EC 2.3.1.16, 2.3.1.9), encoded by APHY01000020_1_43 or APHY01000020_1_44. KEGG R03858; MetaNetX MNXR95201.
- Acetyl-CoA + OPC6-CoA <-> CoA + 3-Oxo-OPC8-CoA in the cytosol. rxn07681 (EC 2.3.1.16, 2.3.1.9), encoded by APHY01000020_1_43 or APHY01000020_1_44. KEGG R07891; MetaNetX MNXR111474.
- Acetyl-CoA + OPC4-CoA <-> CoA + 3-Oxo-OPC6-CoA in the cytosol. rxn07685 (EC 2.3.1.16, 2.3.1.9), encoded by APHY01000020_1_43 or APHY01000020_1_44. KEGG R07895; MetaNetX MNXR111478.
- Acetyl-CoA + (+)-7-Isojasmonic acid CoA <-> CoA + 3-Oxo-OPC4-CoA in the cytosol. rxn07689 (EC 2.3.1.16, 2.3.1.9), encoded by APHY01000020_1_43 or APHY01000020_1_44. KEGG R07899; MetaNetX MNXR111482.
- Acetyl-CoA + (4Z,7Z,10Z,13Z,16Z,19Z)-Docosahexaenoyl-CoA <-> CoA + (6Z,9Z,12Z,15Z,18Z,21Z)-3-Oxotetracosahexa-6,9,12,15,18,21-enoyl-CoA in the cytosol. rxn07727 (EC 2.3.1.16, 2.3.1.9), encoded by APHY01000020_1_43 or APHY01000020_1_44. KEGG R07937; MetaNetX MNXR111520.
- Acetyl-CoA + (4Z,7Z,10Z,13Z,16Z)-Docosapentaenoyl-CoA <-> CoA + (6Z,9Z,12Z,15Z,18Z)-3-Oxotetracosapenta-6,9,12,15,18-enoyl-CoA in the cytosol. rxn07743 (EC 2.3.1.16, 2.3.1.9), encoded by APHY01000020_1_43 or APHY01000020_1_44. KEGG R07953; MetaNetX MNXR111536.
- CoA + 7-Methyl-3-oxo-6-octenoyl-CoA <-> Acetyl-CoA + 5-Methylhex-4-enoyl-CoA in the cytosol. 7-methyl-3-oxo-6-octenoyl-CoA:acetyl-CoA C-acyltransferase (EC 2.3.1.16, 2.3.1.9), encoded by APHY01000020_1_43 or APHY01000020_1_44. KEGG R08091; MetaNetX MNXR111670.
- CoA + 5-Methyl-3-oxo-4-hexenoyl-CoA <-> H+ + Acetyl-CoA + Dimethylacryloyl-CoA in the cytosol. 3-methylcrotonyl-CoA:acetyl-CoA C-acyltransferase (EC 2.3.1.16, 2.3.1.9), encoded by APHY01000020_1_43 or APHY01000020_1_44. KEGG R08095; MetaNetX MNXR111674.
- CoA + 3alpha,7alpha-Dihydroxy-5beta-24-oxocholestanoyl-CoA -> Propionyl-CoA + Chenodeoxyglycocholoyl-CoA in the cytosol. acetyl-CoA C-acyltransferase, putative / 3-ketoacyl-CoA thiolase, putative (EC 2.3.1.16, 2.3.1.9), encoded by APHY01000020_1_43 or APHY01000020_1_44.
- CoA + 3-Oxostearoyl-CoA -> H+ + Acetyl-CoA + Palmitoyl-CoA in the cytosol. 3-ketoacyl-CoA thiolase (EC 2.3.1.16, 2.3.1.9), encoded by APHY01000020_1_43 or APHY01000020_1_44.

Genes: APHY01000020_1_43, APHY01000020_1_44